Path2Models BMID000000142181: Styrene degradation
Organism: Ilumatobacter coccineum YM16-304
3 reactions and 4 genes.
The model assigns no subsystems; reactions are grouped by the KEGG pathway of their KEGG reaction, so a group may be only a fragment of its pathway. Arrows are two-way because the pipeline did not curate directions.

reaction | equation | compartment | EC | gene rule | PMID
MNXR2959_i: Homogentisate:oxygen 1,2-oxidoreductase (decyclizing) | H(+) + 4-maleylacetoacetate <-> homogentisate + dioxygen | intracellular | 1.13.11.5 | YM304_05260 | -
MNXR706_i: 2-phenylacetamide amidohydrolase | H(+) + H2O + 2-phenylacetamide <-> H(+) + NH4(+) + phenylacetate | intracellular | 3.5.1.4 | YM304_06890 or YM304_11800 or YM304_18190 | -
MNXR55043_i: R05551 | H2O + acrylamide <-> acrylate + NH4(+) | intracellular | 3.5.1.4, 3.5.1.49 | YM304_06890 or YM304_11800 or YM304_18190 | -

Genes: YM304_05260, YM304_06890, YM304_11800, YM304_18190